AGORA2 Escherichia coli O25b H4 ST131 str EC958: Sulfur metabolism
Organism: Escherichia coli O25b H4 ST131 str EC958
8 reactions and 10 genes.

reaction | equation | compartment | EC | gene rule | PMID
Adenosine phosphosulfate reductase (Menaquinol) | Menaquinol 8 + Phosphoadenosine phosphosulfate -> 2 H+ + Menaquinone 8 + adenosine 3,5-bismonophosphate(4-) + Sulfite | cytosol | 1.8.4.8 | 941322.6.3063_12.peg | -
sulfite reductase (NADPH2) | 5 H+ + 3 NADPH + Sulfite -> 3 H2O + Hydrogen sulfide + 3 NADP+ | cytosol | 1.8.1.2 | 941322.6.3064_14.peg or 941322.6.3065_15.peg | -
Thiosulfate Sulfurtransferase | hydrogen cyanide + thiosulfate(2-) <-> H+ + Sulfite + thiocyanate | cytosol | 2.8.1.1 | EC958_RS19450 | -
Sulfate adenyltransferase | ATP + GTP + H2O + sulfate -> 5-adenylyl sulfate(2-) + GDP + phosphate + Diphosphate | cytosol | 2.7.7.4 | EC958_RS15315 and EC958_RS15310 | -
Taurine dioxygenase | 2-Oxoglutarate + O2 + Taurine -> Aminoacetaldehyde + CO2 + H+ + Sulfite + Succinate | cytosol | 1.14.11.17 | EC958_RS01960 | -
FMN-dependent monooxygenase taurine | Reduced FMN + O2 + Taurine -> Aminoacetaldehyde + FMN + H2O + H+ + Sulfite | cytosol | - | EC958_RS05305 | -
AMP,sulfite:thioredoxin-disulfide oxidoreductase(adenosine-5-phosphosulfate-forming) | H2O + Phosphoadenosine phosphosulfate + Reduced thioredoxin -> AMP + 2 H+ + phosphate + Sulfite + Oxidized thioredoxin | cytosol | 1.8.4.10 | unknown gene and EC958_RS15330 | -
Thioredoxin reductase (EC 1.8.1.9) | H+ + NADPH + Oxidized thioredoxin <-> NADP+ + Reduced thioredoxin | cytosol | 1.8.1.9 | EC958_RS04545 | -

Genes: 941322.6.3063_12.peg, EC958_RS15330, EC958_RS15315, EC958_RS15310, 941322.6.3064_14.peg, 941322.6.3065_15.peg, EC958_RS01960, EC958_RS05305, EC958_RS19450, EC958_RS04545